A KEGG organism pathway
Organism: Shigella flexneri 2003036 (Prokaryotes > Bacteria > Enterobacteria > Shigella)
The steps and any description are KEGG's general ones. This genome's genes are matched to them by orthology.

## Genes
  SFy_5807: large subunit ribosomal protein L1 [K02863]
  SFy_5809: large subunit ribosomal protein L10 [K02864]
  SFy_5806: large subunit ribosomal protein L11 [K02867]
  SFy_4667: large subunit ribosomal protein L13 [K02871]
  SFy_4758: large subunit ribosomal protein L14 [K02874]
  SFy_4748: large subunit ribosomal protein L15 [K02876]
  SFy_4762: large subunit ribosomal protein L16 [K02878]
  SFy_4741: large subunit ribosomal protein L17 [K02879]
  SFy_4751: large subunit ribosomal protein L18 [K02881]
  SFy_3785: large subunit ribosomal protein L19 [K02884]
  SFy_4766: large subunit ribosomal protein L2 [K02886]
  SFy_2170: large subunit ribosomal protein L20 [K02887]
  SFy_4609: large subunit ribosomal protein L21 [K02888]
  SFy_4764: large subunit ribosomal protein L22 [K02890]
  SFy_4768: large subunit ribosomal protein L23 [K02892]
  SFy_4757: large subunit ribosomal protein L24 [K02895]
  SFy_3223: large subunit ribosomal protein L25 [K02897]
  SFy_4608: large subunit ribosomal protein L27 [K02899]
  SFy_5241: large subunit ribosomal protein L28 [K02902]
  SFy_4761: large subunit ribosomal protein L29 [K02904]
  SFy_4771: large subunit ribosomal protein L3 [K02906]
  SFy_4749: large subunit ribosomal protein L30 [K02907]
  SFy_5739: large subunit ribosomal protein L31 [K02909]
  SFy_1578: large subunit ribosomal protein L32 [K02911]
  SFy_5240: large subunit ribosomal protein L33 [K02913]
  SFy_5358: large subunit ribosomal protein L34 [K02914]
  SFy_2169: large subunit ribosomal protein L35 [K02916]
  SFy_4769: large subunit ribosomal protein L4 [K02926]
  SFy_4756: large subunit ribosomal protein L5 [K02931]
  SFy_4753: large subunit ribosomal protein L6 [K02933]
  SFy_5810: large subunit ribosomal protein L7/L12 [K02935]
  SFy_6252: large subunit ribosomal protein L9 [K02939]
  SFy_1238: small subunit ribosomal protein S1 [K02945]
  SFy_4772: small subunit ribosomal protein S10 [K02946]
  SFy_4744: small subunit ribosomal protein S11 [K02948]
  SFy_4781: small subunit ribosomal protein S12 [K02950]
  SFy_4745: small subunit ribosomal protein S13 [K02952]
  SFy_4755: small subunit ribosomal protein S14 [K02954]
  SFy_4580: small subunit ribosomal protein S15 [K02956]
  SFy_3788: small subunit ribosomal protein S16 [K02959]
  SFy_4759: small subunit ribosomal protein S17 [K02961]
  SFy_6251: small subunit ribosomal protein S18 [K02963]
  SFy_4765: small subunit ribosomal protein S19 [K02965]
  SFy_0214: small subunit ribosomal protein S2 [K02967]
  SFy_0027: small subunit ribosomal protein S20 [K02968]
  SFy_4430: small subunit ribosomal protein S21 [K02970]
  SFy_4763: small subunit ribosomal protein S3 [K02982]
  SFy_4743: small subunit ribosomal protein S4 [K02986]
  SFy_4750: small subunit ribosomal protein S5 [K02988]
  SFy_6249: small subunit ribosomal protein S6 [K02990]
  SFy_4780: small subunit ribosomal protein S7 [K02992]
  SFy_4754: small subunit ribosomal protein S8 [K02994]
  SFy_4664: small subunit ribosomal protein S9 [K02996]

The pathway described above: Ribosome - Shigella flexneri 2003036
KEGG pathway sfn03010
Class: Genetic Information Processing > Translation
